A KEGG organism pathway
Organism: Acinetobacter sp. 2019-01-05 (Prokaryotes > Bacteria > other Gammaproteobacteria > Acinetobacter)
The steps and any description are KEGG's general ones. This genome's genes are matched to them by orthology.
Only part of this genome's gene assignments is listed here.

[Genes]
- rplJ (SC192_17020): large subunit ribosomal protein L10 [K02864]
- rplK (SC192_17030): large subunit ribosomal protein L11 [K02867]
- rplN (SC192_02150): large subunit ribosomal protein L14 [K02874]
- rplO (SC192_02195): large subunit ribosomal protein L15 [K02876]
- rplP (SC192_02135): large subunit ribosomal protein L16 [K02878]
- rplR (SC192_02180): large subunit ribosomal protein L18 [K02881]
- rplT (SC192_15375): large subunit ribosomal protein L20 [K02887]
- rplU (SC192_03740): large subunit ribosomal protein L21 [K02888]
- rplW (SC192_02110): large subunit ribosomal protein L23 [K02892]
- rplX (SC192_02155): large subunit ribosomal protein L24 [K02895]
- rplY (SC192_14400): large subunit ribosomal protein L25 [K02897]
- rpmA (SC192_03745): large subunit ribosomal protein L27 [K02899]
- rpmB (SC192_16140): large subunit ribosomal protein L28 [K02902]
- rpmC (SC192_02140): large subunit ribosomal protein L29 [K02904]
- rplC (SC192_02100): large subunit ribosomal protein L3 [K02906]
- rpmD (SC192_02190): large subunit ribosomal protein L30 [K02907]
- rpmG (SC192_16145): large subunit ribosomal protein L33 [K02913]
- rpmH (SC192_18485): large subunit ribosomal protein L34 [K02914]
- rpmJ (SC192_02205): large subunit ribosomal protein L36 [K02919]
- rplE (SC192_02160): large subunit ribosomal protein L5 [K02931]
- rplL (SC192_17015): large subunit ribosomal protein L7/L12 [K02935]
- rplI (SC192_11945): large subunit ribosomal protein L9 [K02939]
- rpsA (SC192_08510): small subunit ribosomal protein S1 [K02945]
- rpsL (SC192_14220): small subunit ribosomal protein S12 [K02950]
- rpsN (SC192_02165): small subunit ribosomal protein S14 [K02954]
- rpsP (SC192_01675): small subunit ribosomal protein S16 [K02959]
- rpsQ (SC192_02145): small subunit ribosomal protein S17 [K02961]
- rpsR (SC192_11940): small subunit ribosomal protein S18 [K02963]
- rpsS (SC192_02120): small subunit ribosomal protein S19 [K02965]
- rpsB (SC192_05710): small subunit ribosomal protein S2 [K02967]
- rpsU (SC192_06295): small subunit ribosomal protein S21 [K02970]
- rpsD (SC192_02220): small subunit ribosomal protein S4 [K02986]
- rpsE (SC192_02185): small subunit ribosomal protein S5 [K02988]
- rpsF (SC192_11935): small subunit ribosomal protein S6 [K02990]
- rpsG (SC192_14215): small subunit ribosomal protein S7 [K02992]
- rpsH (SC192_02170): small subunit ribosomal protein S8 [K02994]
- rpsI (SC192_02550): small subunit ribosomal protein S9 [K02996]

This pathway is Ribosome - Acinetobacter sp. 2019-01-05.
KEGG pathway aczq03010
Class: Genetic Information Processing > Translation
